beta-Alanine Metabolism (SMP0449380)

Organism: Leptotrichia buccalis C-1013-b
Category: Metabolite Pathway / Metabolic
Propagated by homology from SMP0000915

Description:
Beta-Alanine metabolism starts as a product of aspartate metabolism. Aspartate is decarboxylated by aspartate 1-decarboxylase, releasing carbon dioxide and beta-alanine. Beta-Alanine is then metabolized through a pantothenate synthease resulting in pantothenic acid. Pantothenic acid then undergoes phosphorylation through an ATP-driven pantothenate kinase, resulting in D-4-phosphopantothenate. Pantothenate, vitamin B5, is a precursor for synthesis of 4'-phosphopantetheine moiety of coenzyme A and acyl carrier protein. Plants and microorganisms can synthesize pantothenate de novo, but animals must obtain it from diet. Enzymes of beta-alanine metabolism are targets for anti-microbial drugs.